Membrane bioenergetics in Limosilactobacillus reuteri
Subsystem of Lreu_ca_gp_standardlized (Lactobacillus_reuteri_MM41A_GEM), a genome-scale metabolic model of Limosilactobacillus reuteri. It holds 4 reactions and 5 genes.
The model file names no subsystems; reactions are grouped by the subsystem or pathway that their identifiers have in BiGG, VMH, KEGG or MetaCyc, so a group may be only a fragment of its pathway.

1. FMN reductase  NADPH dependent
   FMN + H+ + NADPH → Flavin mononucleotide reduced + NADP+  (cytosol)
   Genes: G_MBLCLPDI_01718

2. Menaquinol oxidase  71 protons
   2 H+ [cytosol] + Menaquinol 7 [cytosol] + 0.5 O2 [cytosol] → H2O [cytosol] + 2 H+ [extracellular space] + Menaquinone 7 [cytosol]
   Genes: G_MBLCLPDI_00555 and G_MBLCLPDI_00556

3. NADH dehydrogenase  Menaquinone 7  no proton
   H+ + Menaquinone 7 + NADH → Menaquinol 7 + NAD+  (cytosol)
   Genes: G_MBLCLPDI_00559

4. Nitrate reductase
   2 H+ [cytosol] + Menaquinol 7 [cytosol] + Nitrate [cytosol] → H2O [cytosol] + 2 H+ [extracellular space] + Menaquinone 7 [cytosol] + Nitrite [cytosol]
   Genes: G_MBLCLPDI_01102

Genes: G_MBLCLPDI_00555, G_MBLCLPDI_00556, G_MBLCLPDI_01718, G_MBLCLPDI_00559, G_MBLCLPDI_01102